Pyruvate in an organism or community that the file does not name
Subsystem of iBif452 (opencobra/cobratoolbox), a genome-scale metabolic model of an organism or community that the file does not name. It holds 9 reactions and 9 genes.

- ATP_C10H16N5O13P3 + Acetate_C2H4O2 <-> ADP_C10H15N5O10P2 + Acetyl phosphate_C2H5O5P in the cytosol. acetate kinase (EC 2.7.2.1), encoded by BIFADO_01328.
- Phosphate_H3O4P + Acetyl-CoA_C23H38N7O17P3S <-> Acetyl phosphate_C2H5O5P + Coenzyme A_C21H36N7O16P3S in the cytosol. phosphotransacetylase (EC 2.3.1.8), encoded by BIFADO_01329.
- NAD+_C21H27N7O14P2 + Acetaldehyde_C2H4O + Coenzyme A_C21H36N7O16P3S <-> H+ + NADH_C21H29N7O14P2 + Acetyl-CoA_C23H38N7O17P3S in the cytosol. acetaldehyde dehydrogenase (acetylating) (EC 1.2.1.10), encoded by BIFADO_00569.
- L-Lactate_C3H5O3 + NAD+_C21H27N7O14P2 <-> H+ + NADH_C21H29N7O14P2 + Pyruvate_C3H4O3 in the cytosol. L-lactate dehydrogenase (EC 1.1.1.27), encoded by BIFADO_02218.
- NAD+_C21H27N7O14P2 + Pyruvate_C3H4O3 + Coenzyme A_C21H36N7O16P3S <-> CO2_CO2 + NADH_C21H29N7O14P2 + Acetyl-CoA_C23H38N7O17P3S in the cytosol. pyruvate dehydrogenase (EC 1.2.1, 1.2.1.51, 1.2.4.1), encoded by BIFADO_01971.
- H+ + NADH_C21H29N7O14P2 + D-Lactaldehyde_C3H6O2 <-> NAD+_C21H27N7O14P2 + (R)-Propane-1,2-diol_C3H8O2 in the cytosol. lacaldehyde reductase (R-propane-1,2-diol forming) (EC 1.1.1.77), encoded by BIFADO_00662.
- H2O_H2O + CO2_CO2 + Phosphoenolpyruvate_C3H5O6P -> H+ + Phosphate_H3O4P + Oxaloacetate_C4H4O5 in the cytosol. phosphoenolpyruvate carboxylase (EC 4.1.1.31), encoded by BIFADO_00174.
- Pyruvate_C3H4O3 + Coenzyme A_C21H36N7O16P3S -> Formate_CH2O2 + Acetyl-CoA_C23H38N7O17P3S in the cytosol. pyruvate formate lyase (EC 2.3.1.54), encoded by BIFADO_02023.
- H2O_H2O + (R)-S-Lactoylglutathione_C13H20N3O8S -> H+ + D-Lactate_C3H5O3 + Reduced glutathione_C10H17N3O6S in the cytosol. hydroxyacylglutathione hydrolase (EC 3.1.2.6), encoded by BIFADO_01101.